Inositol phosphate metabolism in Blattabacterium sp. (Mastotermes darwiniensis) str. MADAR
Subsystem of Path2Models BMID000000141697, a genome-scale metabolic model of Blattabacterium sp. (Mastotermes darwiniensis) str. MADAR. It holds 1 reaction and 1 gene.
The model assigns no subsystems; reactions are grouped by the KEGG pathway of their KEGG reaction, so a group may be only a fragment of its pathway. Arrows are two-way because the pipeline did not curate directions.

1. D-glyceraldehyde-3-phosphate aldose-ketose-isomerase, EC 5.3.1.1
   glycerone phosphate <=> D-glyceraldehyde 3-phosphate  (intracellular)
   Genes: MADAR_508